SRR9220356.asm1 (Gibbons-Lab/2021_microbiome_course_data): Nucleotide Metabolism
Organism: an organism or community that the file does not name
48 reactions and 20 genes.
The model file names no subsystems; reactions are grouped by the subsystem or pathway that their identifiers have in BiGG, VMH, KEGG or MetaCyc, so a group may be only a fragment of its pathway.

1. Adenylate kinase (Inorganic triphosphate) (ADK2), EC 2.7.4.3
   AMP + Inorganic triphosphate ⇌ ADP + Diphosphate  (cytosol)
   Genes: k141_115_30

2. Adenylate kinase (Inorganic triphosphate) (ADK2_1)
   AMP + Inorganic triphosphate ⇌ ADP + Diphosphate  (cytosol)
   Genes: k141_115_30

3. ADPribose diphosphatase (ADPRDP_1)
   ADPribose + H2O → AMP + Alpha-D-Ribose 5-phosphate + 2 H+  (cytosol)
   Genes: k141_39_130

4. NCAIR synthetase and NCAIR mutase (AIRC4)
   5-amino-1-(5-phospho-D-ribosyl)imidazole + ATP + Bicarbonate → 5-amino-1-(5-phospho-D-ribosyl)imidazole-4-carboxylate + ADP + H+ + Phosphate  (cytosol)
   Genes: k141_98_20 and k141_98_21

5. ATP pyridoxal 5'-phosphotransferase (ATPX5P)
   ATP + Pyridoxamine → ADP + Pyridoxamine 5'-phosphate + H+  (cytosol)
   Genes: k141_68_129

6. Carbamate kinase (CBMKr2)
   ATP + CO2 + Ammonium → ADP + Carbamoyl phosphate + 2 H+  (cytosol)
   Genes: k141_64_94

7. Aspartate carbamoyltransferase (ASPCT_2)
   L-Aspartate + Carbamoyl phosphate → N-Carbamoyl-L-aspartate + H+ + Phosphate  (cytosol)
   Genes: k141_89_6

8. DTTP cytidine 5'-phosphotransferase (CDDTPP)
   Cytidine + DTTP ⇌ CMP + DTDP + H+  (cytosol)
   Genes: k141_68_159

9. CTP synthase  NH3 (CTPS1), EC 6.3.4.2
   ATP + Ammonium + UTP → ADP + CTP + 2 H+ + Phosphate  (cytosol)
   Genes: k141_64_195

10. Cytidine kinase (ATP) (CYTDK1_1)
   ATP + Cytidine → ADP + CMP + H+  (cytosol)
   Genes: k141_68_159

11. Cytidine kinase (GTP) (CYTDK2_1)
   Cytidine + GTP → CMP + GDP + H+  (cytosol)
   Genes: k141_68_159

12. Cytidylate kinase (dCMP,dGTP) (CYTK11_1)
   Cytidine + DGTP ⇌ CMP + DGDP + H+  (cytosol)
   Genes: k141_68_159

13. DATP cytidine 5'-phosphotransferase (DACTPP)
   Cytidine + DATP → CMP + DADP + H+  (cytosol)
   Genes: k141_68_159

14. DATP uridine 5'-phosphotransferase (DAUPP)
   DATP + Uridine → DADP + UMP + H+  (cytosol)
   Genes: k141_68_159

15. DCTP cytidine 5'-phosphotransferase (DCPP)
   Cytidine + DCTP → CMP + DCDP + H+  (cytosol)
   Genes: k141_68_159

16. DGTP uridine 5'-phosphotransferase (DGUPP)
   DGTP + Uridine → DGDP + UMP + H+  (cytosol)
   Genes: k141_68_159

17. Dihydoorotic acid dehydrogenase NAD (DHORD6)
   (S)-Dihydroorotate + NAD+ → H+ + NADH + Orotate  (cytosol)
   Genes: k141_98_461

18. Deoxyribokinase (DRBK_1)
   ATP + Deoxyribose → 2-Deoxy-D-ribose 5-phosphate + ADP + H+  (cytosol)
   Genes: k141_48_218

19. DTTP uridine 5'-phosphotransferase (DTUPP)
   DTTP + Uridine → DTDP + UMP + H+  (cytosol)
   Genes: k141_68_159

20. DUTP cytidine 5'-phosphotransferase (DUCYTP)
   Cytidine + DUTP → CMP + DUDP + H+  (cytosol)
   Genes: k141_68_159

21. DUTP diphosphatase (DUTPDP_1)
   DUTP + H2O → DUMP + Diphosphate + H+  (cytosol)
   Genes: k141_48_101

22. 5'-nucleotidase (dUMP) (NTD1_1)
   DUMP + H2O → Deoxyuridine + Phosphate  (cytosol)
   Genes: k141_59_29

23. Deoxyuridine phosphorylase (DURIPP_1)
   Deoxyuridine + Phosphate ⇌ 2-Deoxy-D-ribose 1-phosphate + Uracil  (cytosol)
   Genes: k141_111_62 or k141_111_64

24. Purine-nucleoside phosphorylase (Deoxyadenosine) (PUNP2_1)
   Deoxyadenosine + Phosphate ⇌ 2-Deoxy-D-ribose 1-phosphate + Adenine  (cytosol)
   Genes: k141_111_64

25. Purine-nucleoside phosphorylase (Deoxyguanosine) (PUNP4_1)
   Deoxyguanosine + Phosphate ⇌ 2-Deoxy-D-ribose 1-phosphate + Guanine  (cytosol)
   Genes: k141_111_64

26. Purine-nucleoside phosphorylase (Deoxyinosine) (PUNP6_1)
   Deoxyinosine + Phosphate ⇌ 2-Deoxy-D-ribose 1-phosphate + Hypoxanthine  (cytosol)
   Genes: k141_111_64

27. Purine-nucleoside phosphorylase (Inosine) (PUNP5_1)
   Inosine + Phosphate ⇌ Hypoxanthine + Alpha-D-Ribose 1-phosphate  (cytosol)
   Genes: k141_111_64

28. Purine-nucleoside phosphorylase (Adenosine) (PUNP1_1)
   Adenosine + Phosphate ⇌ Adenine + Alpha-D-Ribose 1-phosphate  (cytosol)
   Genes: k141_111_64

29. Purine-nucleoside phosphorylase (Xanthosine) (PUNP7_1)
   Phosphate + Xanthosine ⇌ Alpha-D-Ribose 1-phosphate + Xanthine  (cytosol)
   Genes: k141_111_64

30. Pyrimidine-nucleoside phosphorylase (cytosine) (PYNP1_1)
   Cytidine + Phosphate ⇌ Cytosine + Alpha-D-Ribose 1-phosphate  (cytosol)
   Genes: k141_111_62

31. DUTP uridine 5'-phosphotransferase (DUUPP)
   DUTP + Uridine → DUDP + UMP + H+  (cytosol)
   Genes: k141_68_159

32. Glutamyl-tRNA synthetase (GLUTRS_3)
   ATP + L-Glutamate + TRNA (Glu) → AMP + L-Glutamyl-tRNA(Glu) + Diphosphate  (cytosol)
   Genes: k141_87_34

33. 5-Methylcytosine aminohydrolase (MCSNAH), EC 3.5.4.1
   5-Methylcytosine + H2O + H+ → Ammonium + Thymine  (cytosol)
   Genes: k141_115_151 or k141_87_166

34. Nucleoside triphosphate pyrophosphorylase (ditp) (NTPP10_1)
   DITP(4-) + H2O → DIMP C10H12N4O7P + Diphosphate + H+  (cytosol)
   Genes: k141_64_15

35. Nucleoside triphosphate pyrophosphorylase (xtp) (NTPP11_1)
   H2O + XTP → Diphosphate + Xanthosine 5'-phosphate + H+  (cytosol)
   Genes: k141_64_15

36. Nucleoside triphosphate pyrophosphorylase (dgtp) (NTPP1_1)
   DGTP + H2O → DGMP + Diphosphate + H+  (cytosol)
   Genes: k141_64_15

37. Nucleoside triphosphate pyrophosphorylase (gtp) (NTPP2_1)
   GTP + H2O → GMP + Diphosphate + H+  (cytosol)
   Genes: k141_64_15

38. Nucleoside triphosphate pyrophosphorylase (utp) (NTPP8_1)
   H2O + UTP → Diphosphate + UMP + H+  (cytosol)
   Genes: k141_64_15

39. Nucleoside triphosphate pyrophosphorylase (itp) (NTPP9_1)
   H2O + ITP → IMP + Diphosphate + H+  (cytosol)
   Genes: k141_64_15

40. Purine-nucleoside phosphorylase (Guanosine) (PUNP3_1)
   Guanosine + Phosphate → Guanine + Alpha-D-Ribose 1-phosphate  (cytosol)
   Genes: k141_111_64

41. Pyrimidine-nucleoside phosphorylase (uracil) (PYNP2r_1)
   Phosphate + Uridine → Alpha-D-Ribose 1-phosphate + Uracil  (cytosol)
   Genes: k141_111_62

42. UTP cytidine 5'-phosphotransferase (UCPP)
   Cytidine + UTP → CMP + UDP + H+  (cytosol)
   Genes: k141_68_159

43. DCTP uridine 5'-phosphotransferase (UDCTPP)
   DCTP + Uridine → DCDP + UMP + H+  (cytosol)
   Genes: k141_68_159

44. UTP uridine 5'-phosphotransferase (UDUPP)
   Uridine + UTP → UDP + UMP + H+  (cytosol)
   Genes: k141_68_159

45. Uridine kinase (ATP:Uridine) (URIK1_1)
   ATP + Uridine → ADP + UMP + H+  (cytosol)
   Genes: k141_68_159

46. Uridine kinase (GTP:Uridine) (URIK2_1)
   GTP + Uridine → GDP + UMP + H+  (cytosol)
   Genes: k141_68_159

47. Uridine kinase (ITP:Uridine) (URIK3_1)
   ITP + Uridine → IDP + UMP + H+  (cytosol)
   Genes: k141_68_159

48. ITP cytidine 5'-phosphotransferase (UUPP)
   Cytidine + ITP → CMP + IDP + H+  (cytosol)
   Genes: k141_98_376

Genes: k141_115_30, k141_39_130, k141_98_20, k141_98_21, k141_89_6, k141_68_129, k141_64_94, k141_68_159, k141_64_195, k141_98_461, k141_48_218, k141_111_62, k141_111_64, k141_48_101, k141_87_34, k141_115_151, k141_87_166, k141_59_29, k141_64_15, k141_98_376